One subsystem of Prokaryote_Universal (emmamglass/reconstructor), a genome-scale metabolic model of an organism or community that the file does not name: 8 reactions.
The model file names no subsystems; reactions are grouped by the subsystem or pathway that their identifiers have in BiGG, VMH, KEGG or MetaCyc, so a group may be only a fragment of its pathway.

- H2O + Isochorismate ⇌ Pyruvate + 2,3-Dihydroxy-2,3-dihydrobenzoate in the cytosol. Isochorismate pyruvate-hydrolase (EC 3.3.2.1), no gene assigned.
- NAD + 2,3-Dihydroxy-2,3-dihydrobenzoate → NADH + H+ + 2,3-Dihydroxybenzoate in the cytosol. 2,3-dihydro-2,3-dihydroxybenzoate:NAD+ oxidoreductase (EC 1.3.1.28), no gene assigned.
- NAD + 2,3-Dihydroxy-2,3-dihydrobenzoate → NADH + H+ + 2,3-Dihydroxybenzoate in the cytosol. (2S,3S)-2,3-dihydro-2,3-dihydroxybenzoate:NAD+ oxidoreductase (EC 1.3.1.28), no gene assigned.
- NAD + 2,3-Dihydroxy-2,3-dihydrobenzoate → NADH + H+ + 2,3-Dihydroxybenzoate in the cytosol. (2S,3S)-2,3-dihydro-2,3-dihydroxybenzoate:NAD+ oxidoreductase (EC 1.3.1.28), no gene assigned.
- NAD + 2,3-Dihydroxy-2,3-dihydrobenzoate → NADH + H+ + 2,3-Dihydroxybenzoate in the cytosol. (2S,3S)-2,3-dihydro-2,3-dihydroxybenzoate:NAD+ oxidoreductase (EC 1.3.1.28), no gene assigned.
- NAD + 2,3-Dihydroxy-2,3-dihydrobenzoate → NADH + H+ + 2,3-Dihydroxybenzoate in the cytosol. (2S,3S)-2,3-dihydro-2,3-dihydroxybenzoate:NAD+ oxidoreductase (EC 1.3.1.28), no gene assigned.
- NAD + 2,3-Dihydroxy-2,3-dihydrobenzoate → NADH + H+ + 2,3-Dihydroxybenzoate in the cytosol. (2S,3S)-2,3-dihydro-2,3-dihydroxybenzoate:NAD+ oxidoreductase (EC 1.3.1.28), no gene assigned.
- Isochorismate → Pyruvate + SALC in the cytosol. Isochorismate Pyruvate-Lyase (Salicylate-Forming) (EC 4.2.99.21), no gene assigned.

Subsystem: Biosynthesis of siderophore group nonribosomal peptides